One subsystem of NT5074 (franciscozorrilla/melanie_screen_GEMs), a genome-scale metabolic model of an organism or community that the file does not name: 47 reactions and 24 genes.
The model file names no subsystems; reactions are grouped by the subsystem or pathway that their identifiers have in BiGG, VMH, KEGG or MetaCyc, so a group may be only a fragment of its pathway.

1. Acetaldehyde reversible transport
   Acetaldehyde [extracellular space] <-> Acetaldehyde [cytosol]
   Genes: none (spontaneous)

2. N-acetyl-D-mannosamine transport via PTS
   Phosphoenolpyruvate [cytosol] + N-Acetyl-D-mannosamine [extracellular space] -> N-Acetyl-D-mannosamine 6-phosphate [cytosol] + Pyruvate [cytosol]

3. Adenine transport in via proton symport
   Adenine [extracellular space] + H+ [extracellular space] -> Adenine [cytosol] + H+ [cytosol]
   Genes: NZ_CP050956_1_4003

4. L alanine reversible transport via proton symport
   L-Alanine [extracellular space] + H+ [extracellular space] <-> L-Alanine [cytosol] + H+ [cytosol]
   Genes: NZ_CP050956_1_1383 or NZ_CP050956_1_3181

5. Alanine-Sodium symporter
   L-Alanine [extracellular space] + Sodium [extracellular space] -> L-Alanine [cytosol] + Sodium [cytosol]
   Genes: NZ_CP050956_1_3181

6. D arabinose reversible transport
   D Arabinose [extracellular space] <-> D Arabinose [cytosol]

7. L arganine reversible transport via proton symport
   L-Arginine [extracellular space] + H+ [extracellular space] -> L-Arginine [cytosol] + H+ [cytosol]
   Genes: NZ_CP050956_1_3539

8. L-asparate transport via proton symport (3 H)
   L-Aspartate [extracellular space] + 3 H+ [extracellular space] -> L-Aspartate [cytosol] + 3 H+ [cytosol]
   Genes: NZ_CP050956_1_326

9. Benzoate transport (diffusion)
   Benzoate [extracellular space] <-> Benzoate [cytosol]
   Genes: none (spontaneous)

10. Choline transport via proton symport
   Choline [extracellular space] + H+ [extracellular space] <-> Choline [cytosol] + H+ [cytosol]

11. CO2 transporter via diffusion
   CO2 [extracellular space] <-> CO2 [cytosol]
   Genes: none (spontaneous)

12. Carnitine/butyrobetaine antiporter
   Gamma-butyrobetaine [cytosol] + L-Carnitine [extracellular space] -> L-Carnitine [cytosol] + Gamma-butyrobetaine [extracellular space]

13. Deoxyadenosine transport in via proton symport
   Deoxyadenosine [extracellular space] + H+ [extracellular space] -> Deoxyadenosine [cytosol] + H+ [cytosol]
   Genes: NZ_CP050956_1_170

14. Deoxycytidine transport in via proton symport
   Deoxycytidine [extracellular space] + H+ [extracellular space] -> Deoxycytidine [cytosol] + H+ [cytosol]
   Genes: NZ_CP050956_1_170

15. Deoxyribose transport via ABC system
   ATP [cytosol] + H2O [cytosol] + Deoxyribose [extracellular space] -> ADP [cytosol] + H+ [cytosol] + Phosphate [cytosol] + Deoxyribose [cytosol]

16. Deoxyuridine transport in via proton symport
   Deoxyuridine [extracellular space] + H+ [extracellular space] -> Deoxyuridine [cytosol] + H+ [cytosol]
   Genes: NZ_CP050956_1_170

17. Ethanolamine transport via diffusion  extracellular
   Ethanolamine [extracellular space] <-> Ethanolamine [cytosol]

18. L-fucose transport via proton symport
   L-Fucose [extracellular space] + H+ [extracellular space] <-> L-Fucose [cytosol] + H+ [cytosol]
   Genes: NZ_CP050956_1_2612

19. Fumarate transport via proton symport (3 H)
   Fumarate [extracellular space] + 3 H+ [extracellular space] -> Fumarate [cytosol] + 3 H+ [cytosol]
   Genes: NZ_CP050956_1_326

20. D-glucose transport in via proton symport
   D-Glucose [extracellular space] + H+ [extracellular space] -> D-Glucose [cytosol] + H+ [cytosol]
   Genes: NZ_CP050956_1_1755 or NZ_CP050956_1_3028

21. Glyceraldehyde facilitated diffusion
   D-Glyceraldehyde [extracellular space] <-> D-Glyceraldehyde [cytosol]
   Genes: NZ_CP050956_1_160

22. Glycerol transport via channel
   Glycerol [cytosol] <-> Glycerol [extracellular space]
   Genes: NZ_CP050956_1_160

23. Glycine reversible transport via proton symport
   Glycine [extracellular space] + H+ [extracellular space] <-> Glycine [cytosol] + H+ [cytosol]
   Genes: NZ_CP050956_1_3181

24. Guanine reversible transport via proton symport
   Guanine [extracellular space] + H+ [extracellular space] -> Guanine [cytosol] + H+ [cytosol]
   Genes: NZ_CP050956_1_4003

25. H2O transport via diffusion
   H2O [extracellular space] <-> H2O [cytosol]
   Genes: none (spontaneous)

26. H2St
   Hydrogen sulfide [extracellular space] <-> Hydrogen sulfide [cytosol]
   Genes: none (spontaneous)

27. L-idonate transport via proton symport, reversible, EC 3.6.3
   H+ [extracellular space] + L-Idonate [extracellular space] <-> H+ [cytosol] + L-Idonate [cytosol]
   Genes: NZ_CP050956_1_3812

28. Potassium reversible transport  via proton symport
   H+ [extracellular space] + Potassium [extracellular space] -> H+ [cytosol] + Potassium [cytosol]
   Genes: NZ_CP050956_1_1134 or NZ_CP050956_1_2029 or NZ_CP050956_1_3279 or NZ_CP050956_1_3280

29. Lactose transport via proton symport
   H+ [extracellular space] + Lactose [extracellular space] <-> H+ [cytosol] + Lactose [cytosol]

30. Malate transport via proton symport (3 H)
   3 H+ [extracellular space] + L-Malate [extracellular space] -> 3 H+ [cytosol] + L-Malate [cytosol]
   Genes: NZ_CP050956_1_326

31. Maltopentaose transport via ABC system
   ATP [cytosol] + H2O [cytosol] + Maltopentaose [extracellular space] -> ADP [cytosol] + H+ [cytosol] + Maltopentaose [cytosol] + Phosphate [cytosol]

32. Maltotetraose transport via ABC system, EC 3.6.3
   ATP [cytosol] + H2O [cytosol] + Maltotetraose [extracellular space] -> ADP [cytosol] + H+ [cytosol] + Maltotetraose [cytosol] + Phosphate [cytosol]

33. Nicotinic acid transport
   Nicotinate [extracellular space] -> Nicotinate [cytosol]

34. Sodium proton antiporter  HNA is 11
   Sodium [cytosol] + H+ [extracellular space] -> H+ [cytosol] + Sodium [extracellular space]
   Genes: NZ_CP050956_1_1195 or NZ_CP050956_1_1811 or NZ_CP050956_1_3159 or NZ_CP050956_1_3388

35. Ammonia reversible transport
   Ammonium [extracellular space] <-> Ammonium [cytosol]
   Genes: none (spontaneous)

36. NMN permease
   NMN [extracellular space] -> NMN [cytosol]
   Genes: NZ_CP050956_1_2064

37. NO transport (diffusion)
   Nitric oxide [extracellular space] <-> Nitric oxide [cytosol]

38. O2 transport  diffusion
   O2 [extracellular space] <-> O2 [cytosol]
   Genes: none (spontaneous)

39. Phosphate reversible transport via symport
   H+ [extracellular space] + Phosphate [extracellular space] <-> H+ [cytosol] + Phosphate [cytosol]
   Genes: NZ_CP050956_1_2288

40. Pantothenate sodium symporter
   Sodium [extracellular space] + (R)-Pantothenate [extracellular space] <-> Sodium [cytosol] + (R)-Pantothenate [cytosol]
   Genes: NZ_CP050956_1_1807

41. L proline reversible transport via proton symport
   H+ [extracellular space] + L-Proline [extracellular space] <-> H+ [cytosol] + L-Proline [cytosol]
   Genes: NZ_CP050956_1_1807 or NZ_CP050956_1_3847

42. Pyridoxine transport via diffusion
   Pyridoxine [extracellular space] <-> Pyridoxine [cytosol]

43. Spermidine transport out via proton antiport
   Spermidine [cytosol] + H+ [extracellular space] -> H+ [cytosol] + Spermidine [extracellular space]
   Genes: NZ_CP050956_1_3451

44. Succintate transport via proton symport (3 H)
   3 H+ [extracellular space] + Succinate [extracellular space] -> 3 H+ [cytosol] + Succinate [cytosol]
   Genes: NZ_CP050956_1_326

45. Urea transport via facilitate diffusion
   Urea [extracellular space] <-> Urea [cytosol]
   Genes: NZ_CP050956_1_160

46. Uridine transport in via proton symport
   H+ [extracellular space] + Uridine [extracellular space] -> H+ [cytosol] + Uridine [cytosol]
   Genes: NZ_CP050956_1_170

47. Xanthosine transport in via proton symport
   H+ [extracellular space] + Xanthosine [extracellular space] <-> H+ [cytosol] + Xanthosine [cytosol]

Subsystem: Transport, extracellular